iCN718 strain model 470.2674: Peptidoglycan biosynthesis
Organism: Acinetobacter baumannii strain 470.2674
11 reactions and 9 genes.

1. UDP-N-acetylmuramoyl-L-alanine synthetase (UAMAS), EC 6.3.2.8
   L-Alanine + ATP C10H12N5O13P3 + UDP-N-acetylmuramate => ADP C10H12N5O10P2 + H+ + Phosphate + UDP-N-acetylmuramoyl-L-alanine  (cytosol)
   Genes: ABAYE0149

2. UDP-N-acetylmuramoyl-L-alanyl-D-glutamate synthetase (UAMAGS), EC 6.3.2.9
   ATP C10H12N5O13P3 + D-Glutamate + UDP-N-acetylmuramoyl-L-alanine => ADP C10H12N5O10P2 + H+ + Phosphate + UDP-N-acetylmuramoyl-L-alanyl-D-glutamate  (cytosol)
   Genes: ABAYE3524

3. UDP-N-acetylmuramoyl-L-alanyl-D-glutamyl-meso-2,6-diaminopimelate synthetase (UAAGDS), EC 6.3.2.13
   Meso-2,6-Diaminoheptanedioate + ATP C10H12N5O13P3 + UDP-N-acetylmuramoyl-L-alanyl-D-glutamate => ADP C10H12N5O10P2 + H+ + Phosphate + UDP-N-acetylmuramoyl-L-alanyl-D-gamma-glutamyl-meso-2,6-diaminopimelate  (cytosol)
   Genes: ABAYE0283

4. UDP-N-acetylmuramoyl-L-alanyl-D-glutamyl-meso-2,6-diaminopimeloyl-D-alanyl-D-alanine synthetase (UGMDDS), EC 6.3.2.10
   D-Alanyl-D-alanine + ATP C10H12N5O13P3 + UDP-N-acetylmuramoyl-L-alanyl-D-gamma-glutamyl-meso-2,6-diaminopimelate => ADP C10H12N5O10P2 + H+ + Phosphate + UDP-N-acetylmuramoyl-L-alanyl-D-glutamyl-meso-2,6-diaminopimeloyl-D-alanyl-D-alanine  (cytosol)
   Genes: ABAYE0284

5. Phospho-N-acetylmuramoyl-pentapeptide-transferase (meso-2,6-diaminopimelate) (PAPPT3), EC 2.7.8.13
   Undecaprenyl phosphate + UDP-N-acetylmuramoyl-L-alanyl-D-glutamyl-meso-2,6-diaminopimeloyl-D-alanyl-D-alanine => Undecaprenyl-diphospho-N-acetylmuramoyl-L-alanyl-D-glutamyl-meso-2,6-diaminopimeloyl-D-alanyl-D-alanine + UMP C9H11N2O9P  (cytosol)
   Genes: ABAYE0285

6. UDP-N-acetylglucosamine-N-acetylmuramyl-(pentapeptide)pyrophosphoryl-undecaprenol N-acetylglucosamine transferase (UAGPT3), EC 2.4.1.227
   UDP-N-acetyl-D-glucosamine + Undecaprenyl-diphospho-N-acetylmuramoyl-L-alanyl-D-glutamyl-meso-2,6-diaminopimeloyl-D-alanyl-D-alanine => H+ + Undecaprenyl-diphospho-N-acetylmuramoyl-(N-acetylglucosamine)-L-ala-D-glu-meso-2,6-diaminopimeloyl-D-ala-D-ala + UDP C9H11N2O12P2  (cytosol)
   Genes: ABAYE0148

7. GLNSP3, EC 6.3.1.2
   ATP C10H12N5O13P3 + Ammonium + Undecaprenyl-diphospho-N-acetylmuramoyl-(N-acetylglucosamine)-L-ala-D-glu-meso-2,6-diaminopimeloyl-D-ala-D-ala => ADP C10H12N5O10P2 + H+ + Phosphate + Undecaprenyl-diphospho-N-acetylmuramoyl-(N-acetylglucosamine)-L-alanyl-D-glutaminyl-meso-2,6-diaminopimeloyl-D-alanyl-D-alanine  (cytosol)
   Genes: ABAYE1126 or ABAYE1425

8. PPEPTIDO
   Undecaprenyl-diphospho-N-acetylmuramoyl-(N-acetylglucosamine)-L-alanyl-D-glutaminyl-meso-2,6-diaminopimeloyl-D-alanyl-D-alanine => Ppeptido + Undecaprenyl diphosphate  (cytosol)

9. PEPTIDO
   D-Alanine [cytosol] + Ppeptido [cytosol] => 0.8 D-Alanine [extracellular space] + 0.9208 Peptido [cytosol]

10. Undecaprenyl-diphosphatase (UDCPDP)
   H2O + Undecaprenyl diphosphate => H+ + Phosphate + Undecaprenyl phosphate  (cytosol)
   Genes: ABAYE0716

11. LADMA6
   5 Glycine + Undecaprenyl-diphospho-N-acetylmuramoyl-L-alanyl-D-glutamyl-meso-2,6-diaminopimeloyl-D-alanyl-D-alanine => Undecaprenyl-diphospho-N-acetylmuramoyl-(N-acetylglucosamine)-L-alanyl-D-glutaminyl-meso-2,6-diaminopimeloyl-D-alanyl-D-alanine  (cytosol)

Genes: ABAYE0149, ABAYE3524, ABAYE0283, ABAYE0284, ABAYE0285, ABAYE0148, ABAYE1126, ABAYE1425, ABAYE0716